Path2Models BMID000000140719: Reactions with no subsystem (part 2 of 4)
Organism: Halothermothrix orenii (strain H 168 / OCM 544 / DSM 9562)
543 reactions and 329 genes.

- CO(2) + a 3-oxo-palmitoyl-[acp] + holo-[acyl-carrier protein] <=> a myristoyl-[acp] + a malonyl-[acp] in the intracellular. MNXR37885_i (EC 2.3.1.41), encoded by MetaCyc_GHB1_1071_MONOMER or MetaCyc_GHB1_1076_MONOMER.
- a cis-delta17-C36:1-[acp] + a malonyl-[acp] <=> a cis-delta19-3-oxo-C38:1-[acp] + CO(2) + holo-[acyl-carrier protein] in the intracellular. MNXR64009_i (EC 2.3.1.41), encoded by MetaCyc_GHB1_1071_MONOMER or MetaCyc_GHB1_1076_MONOMER.
- H(+) + a cis-delta19-3-oxo-C38:1-[acp] + NADPH <=> a cis-delta19-3-hydroxyC38:1-[acp] + NADP(+) in the intracellular. MNXR64012_i (EC 1.1.1.100), no gene assigned.
- H(+) + a cis,cis-delta5,17-3-oxo-C36:2-[acp] + NADPH <=> a cis,cis-delta5,17-3-hydroxyC36:2[acp] + NADP(+) in the intracellular. MNXR64058_i (EC 1.1.1.100), encoded by MetaCyc_GHB1_1074_MONOMER or MetaCyc_GHB1_1987_MONOMER.
- H(+) + NADPH + a 3-oxo-dodecanoyl-[acp] <=> a (R)-3-hydroxydodecanoyl-[acp] + NADP(+) in the intracellular. MNXR23874_i (EC 1.1.1.100), no gene assigned.
- H2O + a trans dodec-2-enoyl-[acp] <=> a (R)-3-hydroxydodecanoyl-[acp] in the intracellular. MNXR23875_i (EC 4.2.1.59), no gene assigned.
- H(+) + a cis,cis-delta11,23-3-oxo-C42:2-[acp] + NADPH <=> a cis,cis-delta11,23-3-hydroxyC42:2-[acp] + NADP(+) in the intracellular. MNXR64075_i (EC 1.1.1.100), encoded by MetaCyc_GHB1_1074_MONOMER or MetaCyc_GHB1_1987_MONOMER.
- H(+) + NADPH + an acetoacetyl-[acp] <=> NADP(+) + a (R)-3-hydroxybutanoyl-[acp] in the intracellular. MNXR23861_i (EC 1.1.1.100), encoded by MetaCyc_GHB1_1074_MONOMER or MetaCyc_GHB1_1987_MONOMER.
- H2O + a crotonyl-[acp] <=> a (R)-3-hydroxybutanoyl-[acp] in the intracellular. MNXR20006_i (EC 4.2.1.59), no gene assigned.
- H(+) + NADPH + 3-oxo-eicosatrienoyl-CoA <=> NADP(+) + 3-hydroxy-eicosatrienoyl-CoA in the intracellular. MNXR62733_i (EC 1.1.1.100), encoded by MetaCyc_GHB1_1074_MONOMER or MetaCyc_GHB1_1987_MONOMER.
- H(+) + NADPH + a 3-oxo-hexanoyl-[acp] <=> an (R)-3-hydroxyhexanoyl-[acp] + NADP(+) in the intracellular. MNXR23864_i (EC 1.1.1.100), no gene assigned.
- H2O + a trans hex-2-enoyl-[acp] <=> an (R)-3-hydroxyhexanoyl-[acp] in the intracellular. MNXR23865_i (EC 4.2.1.59), no gene assigned.
- H(+) + a 3-oxo-cis-Δ9-hexadecenoyl-[acp] + NADPH <=> a 3R-hydroxy cis Δ9-hexadecenoyl-[acp] + NADP(+) in the intracellular. MNXR20969_i (EC 1.1.1.100), no gene assigned.
- a 3R-hydroxy cis Δ9-hexadecenoyl-[acp] <=> a trans-Δ3-cis-Δ9-hexadecenoyl-[acp] + H2O in the intracellular. MNXR20970_i (EC 4.2.1.59), no gene assigned.
- H(+) + NADPH + a 3-oxo-docosapentaenoyl [acp] <=> NADP(+) + 3R-hydroxy-docosapentaenoyl [acp] in the intracellular. MNXR62742_i (EC 1.1.1.100), no gene assigned.
- H(+) + a cis,cis-delta7,25-3-oxo-C44:2-[acp] + NADPH <=> a cis,cis-delta7,25-3-hydroxyC44:2-[acp] + NADP(+) in the intracellular. MNXR64056_i (EC 1.1.1.100), encoded by MetaCyc_GHB1_1074_MONOMER or MetaCyc_GHB1_1987_MONOMER.
- H(+) + a cis-delta5-3-oxo-C24:1-[acp] + NADPH <=> a cis-delta5-3-hydroxyC24:1-[acp] + NADP(+) in the intracellular. MNXR64080_i (EC 1.1.1.100), no gene assigned.
- H(+) + a 3-oxo-stearoyl-[acp] + NADPH <=> a (R)-3-hydroxystearoyl-[acp] + NADP(+) in the intracellular. MNXR23932_i (EC 1.1.1.100), no gene assigned.
- a trans-octadec-2-enoyl-[acp] + H2O <=> a (R)-3-hydroxystearoyl-[acp] in the intracellular. MNXR23933_i (EC 4.2.1.59), no gene assigned.
- H(+) + a cis,cis-delta15,33-3-oxo-C52:2-[acp] + NADPH <=> a cis,cis-delta15,33-3-hydroxy C52:2-[acp] + NADP(+) in the intracellular. MNXR64017_i (EC 1.1.1.100), encoded by MetaCyc_GHB1_1074_MONOMER or MetaCyc_GHB1_1987_MONOMER.
- H(+) + a cis,cis-delta5,23-3-oxo-C42:2-[acp] + NADPH <=> a cis,cis-delta5,23-3-hydroxyC42:2-[acp] + NADP(+) in the intracellular. MNXR64024_i (EC 1.1.1.100), encoded by MetaCyc_GHB1_1074_MONOMER or MetaCyc_GHB1_1987_MONOMER.
- H(+) + a cis,cis-delta19,31-3-oxo-C50:2-[acp] + NADPH <=> a cis,cis-delta19,31-3-hydroxyC50:2-[acp] + NADP(+) in the intracellular. MNXR64091_i (EC 1.1.1.100), encoded by MetaCyc_GHB1_1074_MONOMER or MetaCyc_GHB1_1987_MONOMER.
- H(+) + a trans-2-enoyl-[acyl-carrier protein] + NADPH <=> NADP(+) + a 2,3,4-saturated fatty acyl-[acp] in the intracellular. MNXR20331_i (EC 1.3.1.10), no gene assigned.
- a 1,2-diacylglycerol-3-phosphate + holo-[acyl-carrier protein] <=> 1-acyl-sn-glycerol 3-phosphate + a 2,3,4-saturated fatty acyl-[acp] in the intracellular. MNXR63931_i (EC 2.3.1.51), encoded by MetaCyc_GHB1_1085_MONOMER.
- a 1,2-diacylglycerol-3-phosphate + holo-[acyl-carrier protein] <=> 1-acyl-sn-glycerol 3-phosphate + acyl-[acyl-carrier protein] in the intracellular. acyl-ACP:1-acyl-sn-glycerol-3-phosphate 2-O-acyltransferase (EC 2.3.1.51), encoded by MetaCyc_GHB1_1085_MONOMER.
- CO(2) + a 3-oxoacyl-[acp] + holo-[acyl-carrier protein] <=> a malonyl-[acp] + acyl-[acyl-carrier protein] in the intracellular. MNXR61508_i (EC 2.3.1.41), encoded by MetaCyc_GHB1_1071_MONOMER or MetaCyc_GHB1_1076_MONOMER.
- a cis-delta11-3-oxo-C30:1-[acp] + CO(2) + holo-[acyl-carrier protein] <=> a cis-delta9-C28:1-[acp] + a malonyl-[acp] in the intracellular. MNXR64020_i (EC 2.3.1.41), encoded by MetaCyc_GHB1_1071_MONOMER or MetaCyc_GHB1_1076_MONOMER.
- a cis-delta5-C24:1-[acp] + a malonyl-[acp] <=> a cis-delta7-3-oxo-C26:1-[acp] + CO(2) + holo-[acyl-carrier protein] in the intracellular. MNXR64045_i (EC 2.3.1.41), encoded by MetaCyc_GHB1_1071_MONOMER or MetaCyc_GHB1_1076_MONOMER.
- 1-palmitoyl-sn-glycerol 3-phosphate + a palmitoyl-[acp] <=> dipalmitoyl phosphatidate + holo-[acyl-carrier protein] in the intracellular. MNXR38007_i (EC 2.3.1.51), encoded by MetaCyc_GHB1_1085_MONOMER.
- H2O + a palmitoyl-[acp] <=> H(+) + palmitate + holo-[acyl-carrier protein] in the intracellular. MNXR37887_i (EC 3.1.2.14), no gene assigned.
- a cis-delta11-C30:1-[acp] + a malonyl-[acp] <=> a cis-delta13-3-oxo-C32:1-[acp] + CO(2) + holo-[acyl-carrier protein] in the intracellular. MNXR64034_i (EC 2.3.1.41), encoded by MetaCyc_GHB1_1071_MONOMER or MetaCyc_GHB1_1076_MONOMER.
- a cis-delta13-C32:1-[acp] + a malonyl-[acp] <=> a cis-delta15-3-oxo-C34:1-[acp] + CO(2) + holo-[acyl-carrier protein] in the intracellular. MNXR64047_i (EC 2.3.1.41), encoded by MetaCyc_GHB1_1071_MONOMER or MetaCyc_GHB1_1076_MONOMER.
- a cis-docos-3-enoyl-[acp] + a malonyl-[acp] <=> a cis-delta5-3-oxo-C24:1-[acp] + CO(2) + holo-[acyl-carrier protein] in the intracellular. MNXR64038_i (EC 2.3.1.41), encoded by MetaCyc_GHB1_1071_MONOMER or MetaCyc_GHB1_1076_MONOMER.
- CO(2) + a 3-oxoacyl-[acp] + holo-[acyl-carrier protein] <=> a 2,3,4-saturated fatty acyl-[acp] + a malonyl-[acp] in the intracellular. MNXR36837_i (EC 2.3.1.41), encoded by MetaCyc_GHB1_1071_MONOMER or MetaCyc_GHB1_1076_MONOMER.
- H(+) + NADH(2-) + a trans-2-enoyl-[acyl-carrier protein] <=> a 2,3,4-saturated fatty acyl-[acp] + NAD(+) in the intracellular. MNXR20330_i (EC 1.3.1.9), encoded by MetaCyc_GHB1_1072_MONOMER.
- H(+) + NADH(2-) + lipoamide <=> (R)-dihydrolipoamide + NAD(+) in the intracellular. Dihydrolipoamide:NAD+ oxidoreductase (EC 1.8.1.4), encoded by MetaCyc_GHB1_2173_MONOMER.
- H(+) + NADH(2-) + a trans-octadec-2-enoyl-[acp] <=> a stearoyl-[acp] + NAD(+) in the intracellular. MNXR23934_i (EC 1.3.1.9), encoded by MetaCyc_GHB1_1072_MONOMER.
- H2O + a stearoyl-[acp] <=> H(+) + stearate + holo-[acyl-carrier protein] in the intracellular. MNXR63775_i (EC 3.1.2.14), no gene assigned.
- CO(2) + a 3-oxo-myristoyl-[acp] + holo-[acyl-carrier protein] <=> a dodecanoyl-[acp] + a malonyl-[acp] in the intracellular. MNXR37884_i (EC 2.3.1.41), no gene assigned.
- CO(2) + a 3-oxo-octanoyl-[acp] + holo-[acyl-carrier protein] <=> a malonyl-[acp] + a hexanoyl-[acp] in the intracellular. MNXR37881_i (EC 2.3.1.41), no gene assigned.
- CoA + CO(2) + a 3-oxo-behenoyl-[acp] <=> icosanoyl-CoA(4-) + a malonyl-[acp] in the intracellular. MNXR24531_i (EC 2.3.1.41), encoded by MetaCyc_GHB1_1071_MONOMER or MetaCyc_GHB1_1076_MONOMER.
- CO(2) + a 3-oxo-decanoyl-[acp] + holo-[acyl-carrier protein] <=> an octanoyl-[acp] + a malonyl-[acp] in the intracellular. MNXR37882_i (EC 2.3.1.41), no gene assigned.
- H(+) + an octanoyl-[acp] + malonyl-CoA <=> CoA + CO(2) + a 3-oxo-decanoyl-[acp] in the intracellular. MNXR63794_i (EC 2.3.1.41), encoded by MetaCyc_GHB1_1071_MONOMER or MetaCyc_GHB1_1076_MONOMER.
- H(+) + a palmitoyl-[acp] + malonyl-CoA <=> a 3-oxo-stearoyl-[acp] + CoA + CO(2) in the intracellular. MNXR63788_i (EC 2.3.1.41), encoded by MetaCyc_GHB1_1071_MONOMER or MetaCyc_GHB1_1076_MONOMER.
- a palmitoyl-[acp] + a malonyl-[acp] <=> a 3-oxo-stearoyl-[acp] + CO(2) + holo-[acyl-carrier protein] in the intracellular. RXN3O-1803, no gene assigned.
- CO(2) + an acetoacetyl-[acp] + holo-[acyl-carrier protein] <=> acetyl-[acyl-carrier protein] + a malonyl-[acp] in the intracellular. MNXR47463_i (EC 2.3.1.41), no gene assigned.
- CO(2) + a 3-oxo-dodecanoyl-[acp] + holo-[acyl-carrier protein] <=> a decanoyl-[acp] + a malonyl-[acp] in the intracellular. MNXR37883_i (EC 2.3.1.41), no gene assigned.
- H(+) + a decanoyl-[acp] + malonyl-CoA <=> CoA + CO(2) + a 3-oxo-dodecanoyl-[acp] in the intracellular. MNXR63795_i (EC 2.3.1.41), encoded by MetaCyc_GHB1_1071_MONOMER or MetaCyc_GHB1_1076_MONOMER.
- H(+) + a hexanoyl-[acp] + malonyl-CoA <=> CoA + CO(2) + a 3-oxo-octanoyl-[acp] in the intracellular. MNXR63793_i (EC 2.3.1.41), encoded by MetaCyc_GHB1_1071_MONOMER or MetaCyc_GHB1_1076_MONOMER.
- 2-Hydroxymuconate semialdehyde + CO(2) <=> H(+) + H(+) + 2-hydroxy-5-carboxymuconate-6-semialdehyde in the intracellular. MNXR62231_i, no gene assigned.
- H(+) + 2-hydroxy-5-carboxymuconate-6-semialdehyde <=> 3,4-dihydroxybenzoate + dioxygen in the intracellular. MNXR21085_i, no gene assigned.
- H(+) + 2-iminoacetate + hydrogen peroxide <=> glycine + dioxygen in the intracellular. MNXR22261_i (EC 1.4.3.19), no gene assigned.
- H(+) + thioredoxin + glycine + phosphate <=> thioredoxin disulfide + NH4(+) + H2O + acetyl phosphate(2-) in the intracellular. acetyl-phosphate ammonia:thioredoxin disulfide oxidoreductase(glycine-forming) (EC 1.21.4.2), no gene assigned.
- H(+) + NH4(+) <=> NH4(+) in the intracellular. MNXR24226_i, no gene assigned.
- H(+) + 2-iminoacetate + H2O <=> NH4(+) + glyoxylate in the intracellular. MNXR62931_i (EC 1.4.3.19), no gene assigned.
- N-acetylmuramoyl-L-alanyl-D-isoglutaminyl-N-(β-D-asparatyl)-L-lysyl-D-alanine-diphosphoundecaprenyl-N-acetylglucosamine + NH4(+) <=> N-acetylmuramoyl-L-alanyl-D-isoglutaminyl-N-(β-D-asparaginyl)-L-lysyl-D-alanine-diphosphoundecaprenyl-N-acetylglucosamine + H2O in the intracellular. MNXR21402_i, no gene assigned.
- H(+) + a peptidoglycan dimer (tetrapeptide) + Undecaprenyl diphosphate <=> 2 N-acetylmuramoyl-L-alanyl-D-isoglutaminyl-N-(β-D-asparaginyl)-L-lysyl-D-alanine-diphosphoundecaprenyl-N-acetylglucosamine in the intracellular. MNXR62355_i (EC 2.4.1.129), encoded by MetaCyc_GHB1_604_MONOMER or MetaCyc_GHB1_1476_MONOMER.
- H(+) + N-acetylmuramoyl-L-alanyl-D-glutamyl-L-lysyl-D-alanine-diphosphoundecaprenyl-N-acetylglucosamine + NH4(+) <=> H(+) + N-acetylmuramoyl-L-alanyl-D-isoglutaminyl-L-lysyl-D-alanyl-diphosphoundecaprenyl-N-acetylglucosamine + H2O in the intracellular. MNXR21404_i, no gene assigned.
- H(+) + N-acetylmuramoyl-L-alanyl-D-isoglutaminyl-N-(β-D-asparatyl)-L-lysyl-D-alanine-diphosphoundecaprenyl-N-acetylglucosamine + ADP + phosphate <=> N-acetylmuramoyl-L-alanyl-D-isoglutaminyl-L-lysyl-D-alanyl-diphosphoundecaprenyl-N-acetylglucosamine + ATP + D-aspartate(1-) in the intracellular. MNXR21403_i (EC 6.3.1.12), no gene assigned.
- H2O + 4-aminoimidazole <=> 2 H(+) + NH4(+) + 4-imidazolone in the intracellular. MNXR37249_i (EC 3.5.4.8), no gene assigned.
- H(+) + H2O + 4-imidazolone <=> N-formimidoylglycine zwitterion in the intracellular. MNXR37275_i (EC 3.5.2.-), no gene assigned.
- 2 H(+) + carbamoyl phosphate(2-) + 2 ADP + phosphate <=> NH4(+) + 2 ATP + bicarbonate in the intracellular. R07641 (EC 6.3.4.16, 6.3.5.5), encoded by MetaCyc_GHB1_311_MONOMER or MetaCyc_GHB1_312_MONOMER.
- H(+) + a carboxylated-biotinylated [BCCP dimer] + ADP + phosphate <=> ATP + bicarbonate + a biotinylated [BCCP dimer] in the intracellular. MNXR20175_i (EC 6.3.4.14), encoded by MetaCyc_GHB1_661_MONOMER.
- H(+) + ADP + phosphate + malonyl-CoA <=> acetyl-CoA(4-) + ATP + bicarbonate in the intracellular. MNXR61852_i (EC 6.4.1.2), encoded by MetaCyc_GHB1_342_MONOMER.
- oxaloacetate + phosphate <=> bicarbonate + phosphoenolpyruvate in the intracellular. MNXR6776_i (EC 4.1.1.31), no gene assigned.
- H2O + N-acetyl-alpha-D-mannosamine + phosphoenolpyruvate <=> phosphate + N-acetylneuraminate in the intracellular. MNXR62044_i (EC 2.5.1.56), encoded by MetaCyc_GHB1_1760_MONOMER or MetaCyc_GHB1_1765_MONOMER.
- H(+) + diphosphate(3-) + CMP-N-acetyl-beta-neuraminate <=> CTP(3-) + N-acetylneuraminate in the intracellular. MNXR63849_i (EC 2.7.7.43), no gene assigned.
- 2 H2O + CTP(3-) <=> H(+) + 2 H(+) + CMP + 2 phosphate in the intracellular. MNXR9881_i (EC 3.6.1.5), no gene assigned.
- ATP + a tRNA precursor + 2 CTP(3-) <=> 3 diphosphate(3-) + a tRNA containing a 3' CCA end in the intracellular. MNXR24844_i (EC 2.7.7.72), encoded by MetaCyc_GHB1_343_MONOMER or MetaCyc_GHB1_1494_MONOMER.
- 2 H(+) + a citrate lyase apo-[acyl-carrier protein] + 2'-(5''-triphosphoribosyl)-3'-dephospho-CoA <=> diphosphate(3-) + a citrate lyase holo-[acyl-carrier protein] in the intracellular. MNXR61616_i (EC 2.7.7.61), no gene assigned.
- diphosphate(3-) + a carboxy-adenylated-[ThiS sulfur-carrier protein] <=> a ThiS sulfur-carrier protein + ATP in the intracellular. MNXR24017_i (EC 2.7.7.73), no gene assigned.
- 2-iminoacetate + 1-deoxy-D-xylulose 5-phosphate(2-) + a thiocarboxy-adenylated-[ThiS-Protein] <=> a ThiS sulfur-carrier protein + 2 H2O + (R,Z)- 2-(2-carboxy-4-methylthiazol-5(2H)-ylidene)ethyl phosphate in the intracellular. MNXR24802_i (EC 2.8.1.10), no gene assigned.
- diphosphate(3-) + AMP + MONOMER0-4166 + phosphate <=> carbamoyl phosphate(2-) + EG10487-MONOMER + ATP in the intracellular. MNXR24304_i (EC 2.1.3.-), encoded by MetaCyc_GHB1_415_MONOMER.
- H(+) + canavaninosuccinate + diphosphate(3-) + AMP <=> O-ureidohomoserine + ATP + L-aspartate(1-) in the intracellular. MNXR20784_i (EC 6.3.4.5), encoded by MetaCyc_GHB1_313_MONOMER.
- 2'-deoxyribonucleoside triphosphate + DNA <=> diphosphate(3-) + DNA in the intracellular. Deoxynucleoside triphosphate:DNA deoxynucleotidyltransferase (EC 2.7.7.31, 2.7.7.49, 2.7.7.7), encoded by MetaCyc_GHB1_2_MONOMER or MetaCyc_GHB1_2145_MONOMER or MetaCyc_GHB1_337_MONOMER or MetaCyc_GHB1_512_MONOMER or MetaCyc_GHB1_602_MONOMER or MetaCyc_GHB1_816_MONOMER or MetaCyc_GHB1_944_MONOMER or MetaCyc_GHB1_1341_MONOMER or MetaCyc_GHB1_1377_MONOMER or MetaCyc_GHB1_2102_MONOMER.
- DNA + 2,6-diamino-5-formamido-4-hydroxypyrimidine <=> a DNA containing ring-opened 7-methylguanine + H2O in the intracellular. MNXR36914_i (EC 3.2.2.23), encoded by MetaCyc_GHB1_513_MONOMER.
- H2O + DNA <=> DNA + a nucleoside monophosphate in the intracellular. MNXR61634_i (EC 3.1.11.1), encoded by MetaCyc_GHB1_428_MONOMER or MetaCyc_GHB1_429_MONOMER.
- H2O + a dinucleotide (nucleic acid) <=> 2 H(+) + 2 a nucleoside monophosphate in the intracellular. MNXR62054_i (EC 3.6.1.9), encoded by MetaCyc_GHB1_1792_MONOMER or MetaCyc_GHB1_1794_MONOMER.
- H2O + single-stranded DNA <=> a single-stranded oligodeoxyribonucleotide + a nucleoside monophosphate in the intracellular. MNXR61637_i (EC 3.1.11.6), encoded by MetaCyc_GHB1_685_MONOMER or MetaCyc_GHB1_686_MONOMER.
- a tRNA precursor with a 5' extension and a short 3' extension <=> a tRNA precursor with a 5' extension + a nucleoside monophosphate in the intracellular. MNXR38001_i (EC 3.1.13.5), no gene assigned.
- a tRNA precursor with a 5' extension and a long 3' trailer <=> a tRNA precursor with a 5' extension + a nucleoside monophosphate in the intracellular. MNXR37944_i (EC 3.1.13.1), encoded by MetaCyc_GHB1_1637_MONOMER.
- ribonucleoside diphosphate + a tRNA precursor with a 5' extension <=> a tRNA precursor with a 5' extension and a short 3' extension + phosphate in the intracellular. MNXR37999_i (EC 2.7.7.56), encoded by MetaCyc_GHB1_1601_MONOMER.
- a polycistronic tRNA precursor <=> a tRNA precursor with a 5' extension and a short 3' extension + a polycistronic tRNA precursor in the intracellular. MNXR24313_i (EC 3.1.26.12), encoded by MetaCyc_GHB1_1468_MONOMER.
- a tRNA precursor with a 5' extension and a long 3' trailer <=> a tRNA precursor with a 5' extension and a short 3' extension + a nucleoside monophosphate in the intracellular. MNXR37998_i (EC 3.1.13.1), encoded by MetaCyc_GHB1_1637_MONOMER.
- a tRNA precursor with a 5' extension and a short 3' extension <=> a single-stranded RNA + a tRNA precursor with a short 3' extension in the intracellular. MNXR19665_i (EC 3.1.26.5), encoded by MetaCyc_GHB1_2436_MONOMER.
- RNase III mRNA processing substrate <=> RNase III processing product mRNA + 2 a single-stranded RNA in the intracellular. MNXR19663_i (EC 3.1.26.3), encoded by MetaCyc_GHB1_118_MONOMER or MetaCyc_GHB1_1077_MONOMER.
- a tRNA precursor with a 5' extension <=> a single-stranded RNA + an uncharged tRNA in the intracellular. MNXR24308_i (EC 3.1.26.5), encoded by MetaCyc_GHB1_2436_MONOMER.
- a tRNA precursor with a short 3' extension <=> an uncharged tRNA + a nucleoside monophosphate in the intracellular. MNXR38002_i (EC 3.1.13.5), no gene assigned.
- ribonucleoside diphosphate + an uncharged tRNA <=> a tRNA precursor with a short 3' extension + phosphate in the intracellular. MNXR38000_i (EC 2.7.7.56), encoded by MetaCyc_GHB1_1601_MONOMER.
- a nucleoside monophosphate <=> RNase II degradation substrate mRNA in the intracellular. MNXR36848_i (EC 3.1.13.1), encoded by MetaCyc_GHB1_1637_MONOMER.
- a nucleoside monophosphate <=> mutated tRNA in the intracellular. MNXR38004_i (EC 3.1.13.1), encoded by MetaCyc_GHB1_1637_MONOMER.
- H2O + a RNA-DNA hybrid <=> DNA + a nucleoside monophosphate in the intracellular. MNXR61655_i (EC 3.1.26.4), encoded by MetaCyc_GHB1_773_MONOMER or MetaCyc_GHB1_940_MONOMER.
- H2O + a nucleoside monophosphate <=> ribonucleoside + phosphate in the intracellular. 5'-ribonucleotide phosphohydrolase (EC 3.1.3.31, 3.1.3.5), encoded by MetaCyc_GHB1_922_MONOMER.
- DNA + NAD(+) + (deoxynucleotides)(m) <=> AMP + beta-nicotinamide D-ribonucleotide + (deoxynucleotides)(m) in the intracellular. MNXR61938_i (EC 6.5.1.2), encoded by MetaCyc_GHB1_253_MONOMER.
- a polycistronic tRNA precursor <=> a polycistronic tRNA precursor + a tRNA precursor with a 5' extension and a long 3' trailer in the intracellular. MNXR24306_i (EC 3.1.26.12), encoded by MetaCyc_GHB1_1468_MONOMER.
- 2 H(+) + diphosphate(3-) + AMP + a [tRNAIle2]-2-lysidine34 <=> a [tRNAIle2]-cytidine34 + ATP + L-lysinium(1+) in the intracellular. MNXR63196_i (EC 6.3.4.19), encoded by MetaCyc_GHB1_73_MONOMER.
- diphosphate(3-) + RNA <=> RNA + ribonucleoside triphosphate in the intracellular. MNXR14612_i (EC 2.7.7.48, 2.7.7.6), encoded by MetaCyc_GHB1_130_MONOMER or MetaCyc_GHB1_131_MONOMER or MetaCyc_GHB1_166_MONOMER or MetaCyc_GHB1_1027_MONOMER.
- RNA + ribonucleoside diphosphate <=> RNA + phosphate in the intracellular. MNXR17217_i (EC 2.7.7.56, 2.7.7.8), encoded by MetaCyc_GHB1_826_MONOMER or MetaCyc_GHB1_1601_MONOMER.
- thioredoxin + ribonucleoside triphosphate <=> thioredoxin disulfide + H2O + 2'-deoxyribonucleoside triphosphate in the intracellular. 2'-Deoxyribonucleoside triphosphate:oxydized-thioredoxin 2'-oxidoreductase (EC 1.17.4.2), encoded by MetaCyc_GHB1_1150_MONOMER.
- thioredoxin <=> thioredoxin disulfide + 2 e(-) in the intracellular. MNXR64198_i, no gene assigned.
- thioredoxin + ribonucleoside diphosphate <=> thioredoxin disulfide + H2O + 2'-deoxyribonucleoside diphosphate in the intracellular. 2'-Deoxyribonucleoside diphosphate:oxidized-thioredoxin 2'-oxidoreductase (EC 1.17.4.1), encoded by MetaCyc_GHB1_2296_MONOMER.
- a biotinylated [BCCP monomer] + diphosphate(3-) + AMP <=> a [biotin-carboxyl-carrier protein monomer] + ATP + biotin in the intracellular. MNXR20176_i (EC 6.3.4.15), encoded by MetaCyc_GHB1_83_MONOMER or MetaCyc_GHB1_234_MONOMER or MetaCyc_GHB1_1989_MONOMER.
- H(+) + biotin + 2 5'-deoxyadenosine + 2 L-methionine zwitterion + an unsulfurated sulfur acceptor <=> dethiobiotin(1-) + 2 S-adenosyl-L-methionine + S-sulfanyl-[acceptor] in the intracellular. MNXR49040_i (EC 2.8.1.6), encoded by MetaCyc_GHB1_1982_MONOMER or MetaCyc_GHB1_1998_MONOMER.
- an L-cysteine desulfurase + S-sulfanyl-[acceptor] <=> an [L-cysteine desulfurase]-S-sulfanyl-L-cysteine + a sulfur acceptor in the intracellular. MNXR49618_i, encoded by MetaCyc_GHB1_927_MONOMER or MetaCyc_GHB1_2067_MONOMER.
- AMP + an L-cysteine desulfurase + a thiocarboxy-adenylated-[ThiS-Protein] <=> an [L-cysteine desulfurase]-S-sulfanyl-L-cysteine + a carboxy-adenylated-[ThiS sulfur-carrier protein] in the intracellular. MNXR22265_i, no gene assigned.
- L-cysteine zwitterion + an L-cysteine desulfurase <=> L-alanine zwitterion + an [L-cysteine desulfurase]-S-sulfanyl-L-cysteine in the intracellular. MNXR24160_i (EC 2.8.1.7), encoded by MetaCyc_GHB1_927_MONOMER or MetaCyc_GHB1_2067_MONOMER.
- L-cysteine zwitterion + a [ThiI sulfur-carrier protein]-L-cysteine <=> a [ThiI sulfur-carrier protein]-S-sulfanylcysteine + L-alanine zwitterion in the intracellular. MNXR49832_i (EC 2.8.1.7), encoded by MetaCyc_GHB1_927_MONOMER or MetaCyc_GHB1_2067_MONOMER.
- a ThiI sulfur-carrier protein + AMP + a thiocarboxy-adenylated-[ThiS-Protein] <=> a [ThiI sulfur-carrier protein]-S-sulfanylcysteine + a carboxy-adenylated-[ThiS sulfur-carrier protein] in the intracellular. MNXR24016_i, no gene assigned.
- H(+) + L-cysteine zwitterion + a sulfur acceptor <=> L-alanine zwitterion + S-sulfanyl-[acceptor] in the intracellular. MNXR62633_i (EC 2.8.1.7), encoded by MetaCyc_GHB1_927_MONOMER or MetaCyc_GHB1_2067_MONOMER.
- H(+) + S-adenosyl-L-homocysteine + a [protein]-N5-methyl-L-glutamine <=> S-adenosyl-L-methionine + a [protein]-L-glutamine in the intracellular. MNXR24116_i, encoded by MetaCyc_GHB1_1861_MONOMER.
- S-adenosyl-L-methionine + peptidyl-glutamate <=> a protein-L-glutamate--O5-methyl-ester + S-adenosyl-L-homocysteine in the intracellular. MNXR61903_i (EC 2.1.1.80), encoded by MetaCyc_GHB1_2094_MONOMER or MetaCyc_GHB1_2335_MONOMER.
- methanol + peptidyl-glutamate <=> a protein-L-glutamate--O5-methyl-ester + H2O in the intracellular. MNXR62022_i (EC 3.1.1.61), encoded by MetaCyc_GHB1_2093_MONOMER or MetaCyc_GHB1_2333_MONOMER.
- S-adenosyl-L-homocysteine + a protein c-terminal s-farnesyl-l-cysteine methyl ester <=> S-adenosyl-L-methionine + a protein c-terminal S-farnesyl-L-cysteine in the intracellular. MNXR19339_i (EC 2.1.1.100), encoded by MetaCyc_GHB1_1397_MONOMER.
- 2 H(+) + an epoxyqueuosine34 in tRNA + adenine + L-methionine zwitterion <=> a 7-aminomethyl-7-deazaguanosine34 in tRNA + S-adenosyl-L-methionine in the intracellular. MNXR24120_i (EC 2.4.99.17), encoded by MetaCyc_GHB1_1280_MONOMER.
- 7-ammoniomethyl-7-deazaguanine + a guanine34 in tRNA <=> a 7-aminomethyl-7-deazaguanosine34 in tRNA + guanine in the intracellular. MNXR63854_i (EC 2.4.2.29), encoded by MetaCyc_GHB1_1279_MONOMER.
- H2O + guanosine <=> aldehydo-D-ribose + guanine in the intracellular. MNXR24172_i (EC 3.2.2.1), no gene assigned.
- H2O + cytidine <=> aldehydo-D-ribose + cytosine in the intracellular. MNXR5507_i (EC 3.2.2.-), no gene assigned.
- H2O + adenosine <=> adenine + aldehydo-D-ribose in the intracellular. MNXR20082_i (EC 3.2.2.7), no gene assigned.
- beta-D-ribose <=> aldehydo-D-ribose in the intracellular. MNXR24255_i, no gene assigned.
- H(+) + ADP + D-ribose 5-phosphate <=> aldehydo-D-ribose + ATP in the intracellular. MNXR62118_i (EC 2.7.1.15), encoded by MetaCyc_GHB1_484_MONOMER.
- H2O + uridine <=> uracil + aldehydo-D-ribose in the intracellular. MNXR6175_i (EC 3.2.2.3), no gene assigned.
- uracil + an AP(apurinic or apyrimidinic) site created by glycosylic bond cleavage <=> a DNA with uracil in the intracellular. MNXR24137_i (EC 3.2.2.27), encoded by MetaCyc_GHB1_1196_MONOMER or MetaCyc_GHB1_1439_MONOMER.
- 5'-chloro-5'-deoxyadenosine + phosphate <=> 5-chloro-5-deoxyribose 1-phosphate + adenine in the intracellular. MNXR21667_i (EC 2.4.2.1), encoded by MetaCyc_GHB1_732_MONOMER.
- 5'-deoxy-5'-fluoroadenosine + phosphate <=> 5-fluoro-5-deoxy-D-ribose-1-phosphate + adenine in the intracellular. MNXR21687_i (EC 2.4.2.1), encoded by MetaCyc_GHB1_732_MONOMER.
- adenine + 2'-(5''-triphosphoribosyl)-3'-dephospho-CoA <=> ATP + 3'-dephospho-CoA(2-) in the intracellular. ATP:3'-dephospho-CoA 5-triphosphoribosyltransferase (EC 2.7.8.25), encoded by MetaCyc_GHB1_496_MONOMER.
- H(+) + queuine + a guanine34 in tRNA <=> guanine + queuosine at position 34 of a tRNA in the intracellular. MNXR62085_i (EC 2.4.2.29), encoded by MetaCyc_GHB1_1279_MONOMER.
- an epoxyqueuosine34 in tRNA <=> queuosine at position 34 of a tRNA in the intracellular. MNXR49556_i, encoded by MetaCyc_GHB1_1121_MONOMER.
- S-adenosyl-L-methionine + an inactive ribonucleoside triphosphate reductase <=> an active ribonucleoside triphosphate reductase + 5'-deoxyadenosine + L-methionine zwitterion in the intracellular. MNXR20781_i (EC 1.97.1.-), encoded by MetaCyc_GHB1_1149_MONOMER.
- H2O + a protein with N-terminal methionine <=> L-methionine zwitterion + a peptide in the intracellular. MNXR61744_i (EC 3.4.11.18), encoded by MetaCyc_GHB1_159_MONOMER.
- 5'-deoxy-5'-fluoroadenosine + L-methionine zwitterion <=> S-adenosyl-L-methionine + fluoride in the intracellular. S-adenosyl-L-methionine:fluoride adenosyltransferase (EC 2.5.1.63), no gene assigned.
- H(+) + S-adenosyl-L-homocysteine + N1-methylguanine9 in tRNA <=> guanine9 in tRNA + S-adenosyl-L-methionine in the intracellular. MNXR57541_i (EC 2.1.1.221), encoded by MetaCyc_GHB1_769_MONOMER.
- H(+) + S-adenosyl-L-homocysteine + N1-methylguanine37 in tRNA <=> guanine37 in tRNA + S-adenosyl-L-methionine in the intracellular. MNXR57540_i (EC 2.1.1.228), encoded by MetaCyc_GHB1_769_MONOMER.
- S-adenosyl-L-homocysteine + N7-methylguanine46 in tRNA <=> guanine46 in tRNA + S-adenosyl-L-methionine in the intracellular. MNXR24845_i (EC 2.1.1.33), encoded by MetaCyc_GHB1_546_MONOMER.
- H(+) + DNA-6-Methyl-Amino-Purines + S-adenosyl-L-homocysteine <=> DNA-Adenines + S-adenosyl-L-methionine in the intracellular. R02961 (EC 2.1.1.72), encoded by MetaCyc_GHB1_469_MONOMER.
- H(+) + S-adenosyl-L-homocysteine + a protein L-β-isoaspartate α-methyl ester <=> S-adenosyl-L-methionine + a [protein]-L-β-isoaspartate in the intracellular. MNXR19361_i (EC 2.1.1.77), encoded by MetaCyc_GHB1_1501_MONOMER.